One subsystem of Pichia pastoris genome-scale metabolic model (pkocabas80/iPichia2), a genome-scale metabolic model of Komagataella pastoris: 5 reactions and 5 genes.

1. xylose reductase, EC 1.1.1.21
   h+ + NADPH + d-xylose -> NADP+ + xylitol  (cytosol)
   Genes: PAS_chr3_0744

2. xylulokinase, EC 2.7.1.17
   ATP + d-xylulose -> h+ + ADP + d-xylulose 5-phosphate  (cytosol)
   Genes: PAS_chr1-1_0280

3. D-ribulokinase, EC 2.7.1.47
   h+ + ADP + d-ribulose 5-phosphate <-> ATP + d-ribulose  (cytosol)
   Genes: PAS_chr2-2_0305

4. D-arabitol dehydrogenase (D-ribulose-forming), EC 1.1.1.250
   h+ + NADH + d-ribulose <-> nad+ + d-arabitol  (cytosol)
   Genes: PAS_chr2-2_0019

5. L-rhamnonate dehydratase
   l-rhamnonate -> H2O + 2-keto-3-deoxy-l-rhamnonate  (cytosol)
   Genes: PAS_chr1-4_0075

Genes: PAS_chr3_0744, PAS_chr1-1_0280, PAS_chr2-2_0305, PAS_chr2-2_0019, PAS_chr1-4_0075

Subsystem: Sugar alcohol and other sugar metabolism